Cholesterol metabolism in Eubacterium rectale M104/1
Subsystem of AGORA 1.03 Eubacterium rectale M104/1, a genome-scale metabolic model of Eubacterium rectale M104/1. It holds 4 reactions and 3 genes.

1. Dimethylallyltranstransferase (DMATT), EC 2.5.1.1
   Dimethylallyl diphosphate + Isopentenyl diphosphate => Geranyl diphosphate + Diphosphate  (cytosol)
   Genes: 657317.3.peg.387

2. Geranyltranstransferase (GRTT), EC 2.5.1.10
   Geranyl diphosphate + Isopentenyl diphosphate => Farnesyl diphosphate + Diphosphate  (cytosol)
   Genes: 657317.3.peg.387

3. Farnesyltranstransferase (FRTT), EC 2.5.1.29
   Farnesyl diphosphate + Isopentenyl diphosphate => 2-trans,6-trans,10-trans-geranylgeranyl diphosphate(3-) + Diphosphate  (cytosol)
   Genes: 657317.3.peg.3383

4. Farnesyltranstransferase (Trans, Trans, Cis-Geranylgeranyl Diphosphate-Generating) (FT), EC 2.5.1.-
   Farnesyl diphosphate + Isopentenyl diphosphate => Diphosphate + trans,trans,cis-Geranylgeranyl diphosphate  (cytosol)
   Genes: 657317.3.peg.56